filtered-Reactions.tbl (DriesClose/Validation-PaRMMoSaHN): serotonin degradation
Organism: an organism or community that the file does not name
39 reactions and 9 genes.

1. 2,5-dioxopentanoate:NADP+ 5-oxidoreductase, EC 1.2.1.26
   H2O + NADP + 2,5-Dioxopentanoate <=> 2 H+ + 2-Oxoglutarate + NADPH  (cytosol)
   Genes: HFBJIN_04055 or HFBJIN_10130 or HFBJIN_11770 or HFBJIN_13430 or HFBJIN_25270
   KEGG R00264; MetaNetX MNXR106443

2. Ethanol:NAD+ oxidoreductase, EC 1.1.1.1
   NAD + Ethanol <=> H+ + NADH + Acetaldehyde  (cytosol)
   Genes: HFBJIN_01535
   KEGG R00754; MetaNetX MNXR95725

3. Acetaldehyde:NAD+ oxidoreductase, EC 1.2.1.5
   H2O + NAD + Acetaldehyde => 2 H+ + NADH + Acetate  (cytosol)
   Genes: HFBJIN_04055 or HFBJIN_10130 or HFBJIN_11770 or HFBJIN_13430 or HFBJIN_25270
   KEGG R00710; MetaNetX MNXR95749

4. 3-aminopropanal:NAD+ oxidoreductase, EC 1.2.1.19, 1.5.1.35
   2 H+ + NADH + beta-Alanine <=> H2O + NAD + 3-Aminopropanal  (cytosol)
   Genes: HFBJIN_04055 or HFBJIN_10130 or HFBJIN_11770 or HFBJIN_13430 or HFBJIN_25270
   KEGG R00904; MetaNetX MNXR95748

5. Glycerol:NAD+ oxidoreductase, EC 1.1.1.1
   NAD + Glycerol <=> H+ + NADH + D-Glyceraldehyde  (cytosol)
   Genes: HFBJIN_01535 or HFBJIN_19080
   KEGG R01036; MetaNetX MNXR95709

6. D-Glyceraldehyde:NAD+ oxidoreductase, EC 1.2.1.3, 1.1.1.70
   H2O + NAD + D-Glyceraldehyde => 2 H+ + NADH + Glycerate  (cytosol)
   Genes: HFBJIN_04055 or HFBJIN_10130 or HFBJIN_11770 or HFBJIN_13430 or HFBJIN_25270
   KEGG R01752; MetaNetX MNXR100310

7. 4-Aminobutyraldehyde:NAD+ oxidoreductase, EC 1.2.1.3, 1.1.1.70
   H2O + NADP + 4-Aminobutanal => 2 H+ + NADPH + GABA  (cytosol)
   Genes: HFBJIN_04055 or HFBJIN_10130 or HFBJIN_11770 or HFBJIN_13430 or HFBJIN_25270
   KEGG R01986; MetaNetX MNXR94991

8. Retinol:NAD+ oxidoreductase, EC 1.1.1.1
   NAD + Retinol <=> H+ + NADH + Retinal  (cytosol)
   Genes: HFBJIN_01535
   KEGG R02124; MetaNetX MNXR103439

9. Propane-1,3-diol:NAD+ 1-oxidoreductase, EC 1.1.1.1
   H+ + NADH + Propanal <=> NAD + Optal  (cytosol)
   Genes: HFBJIN_01535 or HFBJIN_10030 or HFBJIN_23140
   KEGG R02377; MetaNetX MNXR95727

10. 4-aminobutanal:NAD+ 1-oxidoreductase, EC 1.2.1.19, 1.5.1.35
   H2O + NAD + 4-Aminobutanal => 2 H+ + NADH + GABA  (cytosol)
   Genes: HFBJIN_04055 or HFBJIN_10130 or HFBJIN_11770 or HFBJIN_13430 or HFBJIN_25270
   KEGG R02549; MetaNetX MNXR95191

11. Phenylethylalcohol:NAD+ oxidoreductase, EC 1.1.1.1
   NAD + 2-phenylethanol <=> H+ + NADH + alpha-Tolualdehyde  (cytosol)
   Genes: HFBJIN_01535
   KEGG R02611; MetaNetX MNXR95722

12. Indole-3-acetaldehyde:NAD+ oxidoreductase, EC 1.2.1.3, 1.1.1.70
   H2O + NAD + Indoleacetaldehyde <=> 2 H+ + NADH + Indoleacetate  (cytosol)
   Genes: HFBJIN_04055 or HFBJIN_10130 or HFBJIN_11770 or HFBJIN_13430 or HFBJIN_25270
   KEGG R02678; MetaNetX MNXR95744

13. 2-Propyn-1-al:NAD+ oxidoreductase, EC 1.2.1.3, 1.1.1.70
   H2O + NAD + 2-Propyn-1-al <=> 2 H+ + NADH + Propynoate  (cytosol)
   Genes: HFBJIN_04055 or HFBJIN_10130 or HFBJIN_11770 or HFBJIN_13430 or HFBJIN_25270
   KEGG R02940; MetaNetX MNXR107839

14. D-Glucuronolactone:NAD+ oxidoreductase, EC 1.2.1.3, 1.1.1.70
   2 H2O + NAD + Glucurone => 3 H+ + NADH + D-Glucarate  (cytosol)
   Genes: HFBJIN_04055 or HFBJIN_10130 or HFBJIN_11770 or HFBJIN_13430 or HFBJIN_25270
   KEGG R02957; MetaNetX MNXR95753

15. 4-Trimethylammoniobutanal:NAD+ 1-oxidoreductase, EC 1.2.1.47
   H2O + NAD + 4-Trimethylammoniobutanal <=> 2 H+ + NADH + gamma-butyrobetaine  (cytosol)
   Genes: HFBJIN_04055 or HFBJIN_10130 or HFBJIN_11770 or HFBJIN_13430 or HFBJIN_25270
   KEGG R03283; MetaNetX MNXR108074

16. 3,4-Dihydroxyphenylacetaldehyde:NAD+ oxidoreductase, EC 1.2.1.29
   H2O + NAD + Protocatechuatealdehyde <=> 2 H+ + NADH + Homoprotocatechuate  (cytosol)
   Genes: HFBJIN_04055 or HFBJIN_10130 or HFBJIN_11770 or HFBJIN_13430 or HFBJIN_25270
   KEGG R03300; MetaNetX MNXR94831

17. (S)-Methylmalonate semialdehyde:NAD+ oxidoreductase, EC 1.2.1.3, 1.1.1.70
   H2O + NAD + 3-Oxo-2-methylpropanoate <=> 2 H+ + NADH + Methylmalonate  (cytosol)
   Genes: HFBJIN_04055 or HFBJIN_10130 or HFBJIN_11770 or HFBJIN_13430 or HFBJIN_25270

18. Imidazole acetaldehyde:NAD+ oxidoreductase, EC 1.2.1.3, 1.1.1.70
   H2O + NAD + Imidazole acetaldehyde <=> 2 H+ + NADH + 4-Imidazoleacetate  (cytosol)
   Genes: HFBJIN_04055 or HFBJIN_10130 or HFBJIN_11770 or HFBJIN_13430 or HFBJIN_25270
   KEGG R04065; MetaNetX MNXR95745

19. 4-Hydroxyphenylethanol:NAD+ oxidoreductase, EC 1.1.1.1
   NAD + Tyrosol <=> H+ + NADH + 4-Hydroxyphenylacetaldehyde  (cytosol)
   Genes: HFBJIN_01535
   KEGG R04304; MetaNetX MNXR108795

20. rxn03282, EC 1.1.1.1
   NAD + 5beta-Cholestane-3alpha,7alpha,26-triol <=> H+ + NADH + 3alpha,7alpha-Dihydroxy-5beta-cholestan-26-al  (cytosol)
   Genes: HFBJIN_01535
   KEGG R04805; MetaNetX MNXR109129

21. 3alpha,7alpha-Dihydroxy-5beta-cholestan-26-al:NAD+ oxidoreductase, EC 1.2.1.3, 1.1.1.70
   H2O + NAD + 3alpha,7alpha-Dihydroxy-5beta-cholestan-26-al <=> 2 H+ + NADH + 3alpha,7alpha-Dihydroxy-5beta-cholestanate  (cytosol)
   Genes: HFBJIN_04055 or HFBJIN_10130 or HFBJIN_11770 or HFBJIN_13430 or HFBJIN_25270
   KEGG R04506; MetaNetX MNXR108934

22. 3,4-Dihydroxyphenylethyleneglycol:NAD+ oxidoreductase, EC 1.1.1.1
   NAD + 3,4-Dihydroxyphenylethyleneglycol <=> H+ + NADH + 3,4-Dihydroxymandelaldehyde  (cytosol)
   Genes: HFBJIN_01535
   KEGG R04880; MetaNetX MNXR94833

23. 3,4-Dihydroxymandelaldehyde:NAD+ oxidoreductase, EC 1.2.1.5
   H2O + NAD + 3,4-Dihydroxymandelaldehyde <=> 2 H+ + NADH + Dihydroxymandelic acid  (cytosol)
   Genes: HFBJIN_04055 or HFBJIN_10130 or HFBJIN_11770 or HFBJIN_13430 or HFBJIN_25270
   KEGG R04882; MetaNetX MNXR109188

24. 3-Methoxy-4-hydroxyphenylglycolaldehyde:NAD+ oxidoreductase, EC 1.2.1.5
   H2O + NAD + 3-Methoxy-4-hydroxyphenylglycolaldehyde <=> 2 H+ + NADH + Vanillylmandelic acid  (cytosol)
   Genes: HFBJIN_04055 or HFBJIN_10130 or HFBJIN_11770 or HFBJIN_13430 or HFBJIN_25270
   KEGG R04891; MetaNetX MNXR109196

25. 5-Hydroxyindoleacetaldehyde:NAD+ oxidoreductase, EC 1.2.1.3, 1.1.1.70
   H2O + NAD + 5-Hydroxyindoleacetaldehyde <=> 2 H+ + NADH + 5-Hydroxyindoleacetate  (cytosol)
   Genes: HFBJIN_04055 or HFBJIN_10130 or HFBJIN_11770 or HFBJIN_13430 or HFBJIN_25270
   KEGG R04903; MetaNetX MNXR109205

26. N4-Acetylaminobutanal:NAD+ oxidoreductase, EC 1.2.1.3, 1.1.1.70
   H2O + NAD + N4-Acetylaminobutanal <=> 2 H+ + NADH + 4-Acetamidobutanoate  (cytosol)
   Genes: HFBJIN_04055 or HFBJIN_10130 or HFBJIN_11770 or HFBJIN_13430 or HFBJIN_25270
   KEGG R05050; MetaNetX MNXR101805

27. Chloroacetaldehyde:NAD+ oxidoreductase, EC 1.2.1.3, 1.1.1.70
   H2O + NAD + 2-Chloroethanal <=> 2 H+ + NADH + Chloroacetic acid  (cytosol)
   Genes: HFBJIN_04055 or HFBJIN_10130 or HFBJIN_11770 or HFBJIN_13430 or HFBJIN_25270
   KEGG R05286; MetaNetX MNXR109457

28. 3-Methylbutanol:NAD(P) oxidoreductase, EC 1.1.1.1
   NAD + Isoamyl alcohol <=> H+ + NADH + 3-Methylbutanal  (cytosol)
   Genes: HFBJIN_01535
   MetaNetX MNXR95720

29. Aldehyde:NAD+ oxidoreductase, EC 1.2.1.3, 1.1.1.70
   H2O + NAD + Perillaldehyde <=> 2 H+ + NADH + Perillic acid  (cytosol)
   Genes: HFBJIN_04055 or HFBJIN_10130 or HFBJIN_11770 or HFBJIN_13430 or HFBJIN_25270
   KEGG R06366; MetaNetX MNXR110183

30. 1-hydroxymethylnaphthalene:NAD+ oxidoreductase, EC 1.1.1.1
   NAD + 1-Naphthalenemethanol <=> H+ + NADH + 1-Naphthaldehyde  (cytosol)
   Genes: HFBJIN_01535
   KEGG R06917; MetaNetX MNXR110642

31. (2-naphthyl)methanol:NAD+ oxidoreductase, EC 1.1.1.1
   NAD + (2-Naphthyl)methanol <=> H+ + NADH + 2-Naphthaldehyde  (cytosol)
   Genes: HFBJIN_01535
   KEGG R06927; MetaNetX MNXR110652

32. Trichloroethanol:NAD+ oxidoreductase, EC 1.1.1.1
   H+ + NADH + Chloral hydrate => H2O + NAD + Trichloroethanol  (cytosol)
   Genes: HFBJIN_01535
   KEGG R07105; MetaNetX MNXR110813

33. 1-octanal dehydrogenase (NAD+), EC 1.2.1.3, 1.1.1.70
   H2O + NAD + octanal <=> 2 H+ + NADH + octanoate  (cytosol)
   Genes: HFBJIN_04055 or HFBJIN_10130 or HFBJIN_11770 or HFBJIN_13430 or HFBJIN_25270
   MetaNetX MNXR95760

34. alcophosphamide:NAD+ oxidoreductase, EC 1.1.1.1
   H+ + NADH + Aldophosphamide <=> NAD + Alcophosphamide  (cytosol)
   Genes: HFBJIN_01535
   KEGG R08281; MetaNetX MNXR111836

35. 2-phenyl-1,3-propanediol monocarbamate:NAD+ oxidoreductase, EC 1.1.1.1
   NAD + 2-Phenyl-1,3-propanediol monocarbamate <=> H+ + NADH + 3-Carbamoyl-2-phenylpropionaldehyde  (cytosol)
   Genes: HFBJIN_01535
   KEGG R08306; MetaNetX MNXR111858

36. 4-hydroxy-5-phenyltetrahydro-1,3-oxazin-2-one:NAD+ oxidoreductase, EC 1.1.1.1
   NAD + 4-Hydroxy-5-phenyltetrahydro-1,3-oxazin-2-one <=> H+ + NADH + 5-Phenyl-1,3-oxazinane-2,4-dione  (cytosol)
   Genes: HFBJIN_01535
   KEGG R08310; MetaNetX MNXR111862

37. trans-3-Chloro-2-propene-1-ol:NAD+ oxidoreductase, EC 1.1.1.1
   NAD + trans-3-Chloro-2-propene-1-ol <=> H+ + NADH + 3-Chloroallyl aldehyde  (cytosol)
   Genes: HFBJIN_01535
   KEGG R05233; MetaNetX MNXR109409

38. cis-3-Chloro-2-propene-1-ol:NAD+ oxidoreductase, EC 1.1.1.1
   NAD + cis-3-Chloro-2-propene-1-ol <=> H+ + NADH + cis-3-Chloroallyl aldehyde  (cytosol)
   Genes: HFBJIN_01535
   KEGG R05234; MetaNetX MNXR109410

39. 3-Butyn-1-al:NAD+ oxidoreductase, EC 1.2.1.3, 1.1.1.70
   H2O + NAD + 3-Butyn-1-al <=> 2 H+ + NADH + 3-Butynoate  (cytosol)
   Genes: HFBJIN_04055 or HFBJIN_10130 or HFBJIN_11770 or HFBJIN_13430 or HFBJIN_25270